AGORA2 Streptococcus agalactiae MRI Z1 025: Glycine, serine, alanine, and threonine metabolism
Organism: Streptococcus agalactiae MRI Z1 025
17 reactions and 18 genes.

reaction | equation | compartment | EC | gene rule | PMID
ALSAR: O3-Acetyl-L-serine acetate-lyase (adding 3,4-dihydroxypyridin-1-yl) | 3,4-Dihydroxypyridine + O-Acetyl-L-serine <=> 3-(3,4-Dihydroxypyridin-1-yl)-L-alanine + Acetate + 2 H+ | cytosol | - | SAG0143_RS111245 or WP_000262516.1 | -
ASPKi: aspartate kinase, irreversible | L-aspartate + ATP => 4-Phospho-L-aspartate + ADP | cytosol | - | 1154867.3.260.peg | -
ASAD: aspartate-semialdehyde dehydrogenase | L-Aspartate 4-semialdehyde + NADP+ + phosphate <=> 4-Phospho-L-aspartate + H+ + NADPH | cytosol | 1.2.1.11 | 1154867.3.1978_2.peg | -
CHOLD: choline dehydrogenase | Choline + NAD+ => betaine aldehyde + H+ + NADH | cytosol | 1.1.1.-, 1.1.1.1 | SAG0143_RS114725 or SAG0143_RS114720 or QOR44_RS07990 | -
GCCb: glycine cleavage complex | S-Aminomethyldihydrolipoylprotein + 5,6,7,8-Tetrahydrofolate => Dihydrolipolprotein + 5,10-Methylenetetrahydrofolate + Ammonium | cytosol | 2.1.2.10 | SAG0143_RS114600 or WP_000685109.1 | -
GHMT2r: Glycine Hydroxymethyltransferase, Reversible | L-serine + 5,6,7,8-Tetrahydrofolate <=> Glycine + H2O + 5,10-Methylenetetrahydrofolate | cytosol | 2.1.2.1 | 1154867.3.1998.peg | -
THRAr: Threonine Aldolase | L-threonine <=> Acetaldehyde + Glycine | cytosol | 4.1.2.5 | 1154867.3.1620.peg | -
GLYD: glycerate dehydrogenase | H+ + 3-hydroxypyruvate + NADH <=> D-glycerate + NAD+ | cytosol | 1.1.1.29 | SAG0143_RS113270 or SAG0143_RS113270 or SAG0143_RS113270 | -
GLYDy: Glycerate dehydrogenase (NADP) | H+ + 3-hydroxypyruvate + NADPH <=> D-glycerate + NADP+ | cytosol | 1.1.1.79, 1.1.1.81 | SAG0143_RS113270 or SAG0143_RS113270 | -
HSDx: homoserine dehydrogenase (NADH) | L-homoserine + NAD+ <=> L-Aspartate 4-semialdehyde + H+ + NADH | cytosol | 1.1.1.3 | 1154867.3.2043.peg | -
HSDy: homoserine dehydrogenase (NADPH) | L-homoserine + NADP+ <=> L-Aspartate 4-semialdehyde + H+ + NADPH | cytosol | 1.1.1.3 | 1154867.3.2043.peg | -
HSK: homoserine kinase | ATP + L-homoserine => ADP + H+ + O-phosphonato-L-homoserine(2-) | cytosol | 2.7.1.39 | 1154867.3.2042_6.peg | -
THRS: Threonine Synthase | H2O + O-phosphonato-L-homoserine(2-) => phosphate + L-threonine | cytosol | 4.2.3.1 | 1154867.3.1367.peg | -
THRD_L: L-Threonine Deaminase | L-threonine => 2-Oxobutanoate + Ammonium | cytosol | 4.3.1.19 | - | -
PGCDr: 3-Phospho-D-glycerateNAD+ 2-oxidoreductase | 3-Phospho-D-glycerate + NAD+ <=> 3-phosphonatooxypyruvate(3-) + H+ + NADH | cytosol | 1.1.1.95 | 1154867.3.656.peg | -
PSERT: Phosphoserine Transaminase | 3-phosphonatooxypyruvate(3-) + L-glutamate => 2-Oxoglutarate + O-Phospho-L-serine | cytosol | 2.6.1.52 | 1154867.3.658_2.peg | -
PSP_L: Phosphoserine Phosphatase (L-Serine) | H2O + O-Phospho-L-serine => phosphate + L-serine | cytosol | 3.1.3.3 | 1154867.3.363_4.peg | -